A KEGG organism pathway
Organism: Micavibrio aeruginosavorus EPB (Prokaryotes > Bacteria > Bdellovibrionota > Micavibrio)
Genes are placed on KEGG's reference pathway by orthology. The organism may not use every step.
Only part of this genome's gene assignments is listed here.

Reaction sequence 1
Step 1: Acetyl-CoA + Oxaloacetate <=> Citrate. Citrate + CoA <=> Acetyl-CoA + H2O + Oxaloacetate (R00351, EC 2.3.3.1, 2.3.3.5). Catalysed by citrate synthase: A11S_1256; 2-methylcitrate synthase: A11S_785.
Step 2: Citrate <=> Isocitrate. Citrate <=> cis-Aconitate + H2O (R01325, EC 4.2.1.3). Catalysed by aconitate hydratase A / 2-methylisocitrate dehydratase: A11S_1722. Then: Isocitrate <=> cis-Aconitate + H2O (R01900, EC 4.2.1.3). Catalysed by aconitate hydratase A / 2-methylisocitrate dehydratase: A11S_1722. Alternatively: Citrate <=> Isocitrate (R01324, EC 4.2.1.3). Catalysed by aconitate hydratase A / 2-methylisocitrate dehydratase: A11S_1722.
Step 3: Isocitrate => 2-Oxoglutarate. Isocitrate + NADP+ <=> Oxalosuccinate + NADPH + H+ (R01899, EC 1.1.1.42). Catalysed by isocitrate dehydrogenase: A11S_1739, A11S_335. Then: Oxalosuccinate <=> 2-Oxoglutarate + CO2 (R00268, EC 1.1.1.42). Catalysed by isocitrate dehydrogenase: A11S_1739, A11S_335. Alternatively: Isocitrate + NADP+ <=> 2-Oxoglutarate + CO2 + NADPH + H+ (R00267, EC 1.1.1.42). Catalysed by isocitrate dehydrogenase: A11S_1739, A11S_335.
Step 4: 2-Oxoglutarate + Enzyme N6-(lipoyl)lysine => [Dihydrolipoyllysine-residue succinyltransferase] S-succinyldihydrolipoyllysine. 2-Oxoglutarate + Thiamin diphosphate <=> 3-Carboxy-1-hydroxypropyl-ThPP + CO2 (R00621, EC 1.2.4.2). Catalysed by 2-oxoglutarate dehydrogenase E1 component: A11S_570. Then: 3-Carboxy-1-hydroxypropyl-ThPP + Enzyme N6-(lipoyl)lysine <=> [Dihydrolipoyllysine-residue succinyltransferase] S-succinyldihydrolipoyllysine + Thiamin diphosphate (R03316, EC 1.2.4.2). Catalysed by 2-oxoglutarate dehydrogenase E1 component: A11S_570. Alternatively: 2-Oxoglutarate + Enzyme N6-(lipoyl)lysine <=> [Dihydrolipoyllysine-residue succinyltransferase] S-succinyldihydrolipoyllysine + CO2 (R01700, EC 1.2.4.2). Catalysed by 2-oxoglutarate dehydrogenase E1 component: A11S_570.
Step 5: [Dihydrolipoyllysine-residue succinyltransferase] S-succinyldihydrolipoyllysine <=> Succinyl-CoA + Enzyme N6-(dihydrolipoyl)lysine. Succinyl-CoA + Enzyme N6-(dihydrolipoyl)lysine <=> CoA + [Dihydrolipoyllysine-residue succinyltransferase] S-succinyldihydrolipoyllysine (R02570, EC 2.3.1.61). Catalysed by 2-oxoglutarate dehydrogenase E2 component (dihydrolipoamide succinyltransferase): A11S_573.
Step 6: Enzyme N6-(dihydrolipoyl)lysine <=> Enzyme N6-(lipoyl)lysine. Enzyme N6-(dihydrolipoyl)lysine + NAD+ <=> Enzyme N6-(lipoyl)lysine + NADH + H+ (R07618, EC 1.8.1.4). Catalysed by dihydrolipoyl dehydrogenase: A11S_1228, A11S_578.
Step 7: Succinyl-CoA <=> Succinate. ATP + Succinate + CoA <=> ADP + Orthophosphate + Succinyl-CoA (R00405, EC 6.2.1.5). Catalysed by succinyl-CoA synthetase alpha subunit: A11S_567; succinyl-CoA synthetase beta subunit: A11S_565.
Step 8: Succinate <=> Fumarate. Quinone + Succinate <=> Hydroquinone + Fumarate (R02164, EC 1.3.5.1). Catalysed by succinate dehydrogenase flavoprotein subunit: A11S_1834; succinate dehydrogenase iron-sulfur subunit: A11S_1829; succinate dehydrogenase cytochrome b subunit: A11S_1836; succinate dehydrogenase membrane anchor subunit: A11S_1835.
Step 9: Fumarate <=> (S)-Malate. (S)-Malate <=> Fumarate + H2O (R01082, EC 4.2.1.2). Catalysed by fumarate hydratase, class II: A11S_930.
Step 10: (S)-Malate <=> Oxaloacetate. (S)-Malate + NAD+ <=> Oxaloacetate + NADH + H+ (R00342, EC 1.1.1.37). Catalysed by malate dehydrogenase: A11S_560.

Reaction sequence 2
Step 1: Pyruvate + Thiamin diphosphate => 2-(alpha-Hydroxyethyl)thiamine diphosphate. Pyruvate + Thiamin diphosphate <=> 2-(alpha-Hydroxyethyl)thiamine diphosphate + CO2 (R00014, EC 1.2.4.1). Catalysed by pyruvate dehydrogenase E1 component subunit alpha: A11S_1239; pyruvate dehydrogenase E1 component subunit beta: A11S_1238.
Step 2: 2-(alpha-Hydroxyethyl)thiamine diphosphate + Enzyme N6-(lipoyl)lysine <=> [Dihydrolipoyllysine-residue acetyltransferase] S-acetyldihydrolipoyllysine + Thiamin diphosphate (R03270, EC 1.2.4.1). Catalysed by pyruvate dehydrogenase E1 component subunit alpha: A11S_1239; pyruvate dehydrogenase E1 component subunit beta: A11S_1238.
Step 3: [Dihydrolipoyllysine-residue acetyltransferase] S-acetyldihydrolipoyllysine <=> Acetyl-CoA + Enzyme N6-(dihydrolipoyl)lysine. Acetyl-CoA + Enzyme N6-(dihydrolipoyl)lysine <=> CoA + [Dihydrolipoyllysine-residue acetyltransferase] S-acetyldihydrolipoyllysine (R02569, EC 2.3.1.12). Catalysed by pyruvate dehydrogenase E2 component (dihydrolipoyllysine-residue acetyltransferase): A11S_1237.
- Alternative to steps 1-3: Pyruvate => Acetyl-CoA. Pyruvate + CoA + NAD+ <=> Acetyl-CoA + CO2 + NADH + H+ (R00209, EC 1.2.1.104). Catalysed by pyruvate dehydrogenase E1 component subunit alpha: A11S_1239; pyruvate dehydrogenase E1 component subunit beta: A11S_1238; dihydrolipoyl dehydrogenase: A11S_1228, A11S_578; pyruvate dehydrogenase E2 component (dihydrolipoyllysine-residue acetyltransferase): A11S_1237.
Step 4: Enzyme N6-(dihydrolipoyl)lysine <=> Enzyme N6-(lipoyl)lysine. Reaction R07618 (A11S_1228, A11S_578), as in step 6 of reaction sequence 1.

Name of this pathway: Citrate cycle (TCA cycle) - Micavibrio aeruginosavorus EPB
KEGG pathway man00020
Class: Metabolism > Carbohydrate metabolism

Modules complete in this genome
- Citrate cycle, first carbon oxidation, oxaloacetate => 2-oxoglutarate (M00010)
- Citrate cycle, second carbon oxidation, 2-oxoglutarate => oxaloacetate (M00011)
- Citrate cycle (TCA cycle, Krebs cycle) (M00009)
- Pyruvate oxidation, pyruvate => acetyl-CoA (M00307)
- Methylcitrate cycle (M00982)
